iJO1366 (dn8-bit/Muacc): Folate Metabolism
Organism: Escherichia coli str. K-12 substr. MG1655
9 reactions and 10 genes.

- NAD+ + H2O + Glycolaldehyde => 2 H+ + NADH + Glycolate in the cytoplasm. Glycolaldehyde dehydrogenase (EC 1.2.1.21), encoded by aldA [b1415].
- NAD+ + 5,6,7,8-Tetrahydrofolate + Glycine => Ammonium + NADH + CO2 + 5,10-Methylenetetrahydrofolate in the cytoplasm. Glycine Cleavage System (EC 1.4.4.2, 1.8.1.4, 2.1.2.10), encoded by ((gcvH [b2904] and gcvP [b2903]) and gcvT [b2905]) and lpd [b0116].
- 2 H+ + NADH + 5,10-Methylenetetrahydrofolate => NAD+ + 5-Methyltetrahydrofolate in the cytoplasm. 5,10-methylenetetrahydrofolate reductase (NADH) (EC 1.5.1.20), encoded by metF [b3941].
- NADP+ + 5,10-Methylenetetrahydrofolate <=> 5,10-Methenyltetrahydrofolate + NADPH in the cytoplasm. methylenetetrahydrofolate dehydrogenase (NADP) (EC 1.5.1.5), encoded by folD [b0529].
- 5,10-Methenyltetrahydrofolate + H2O => 5-Formyltetrahydrofolate + H+ in the cytoplasm. Tetrahydrofolate aminomethyltransferase (EC 2.1.2.10), encoded by glyA [b2551].
- 5-Formyltetrahydrofolate + H+ => 5,10-Methenyltetrahydrofolate + H2O in the cytoplasm. Aminomethyltransferase (EC 2.1.2.10), encoded by fau [b2912].
- 5,10-Methenyltetrahydrofolate + H2O <=> 10-Formyltetrahydrofolate + H+ in the cytoplasm. methenyltetrahydrofolate cyclohydrolase (EC 3.5.4.9), encoded by folD [b0529].
- 10-Formyltetrahydrofolate + H2O => H+ + Formate + 5,6,7,8-Tetrahydrofolate in the cytoplasm. formyltetrahydrofolate deformylase (EC 3.5.1.10), encoded by purU [b1232].
- ATP + Formate + 5,6,7,8-Tetrahydrofolate => 10-Formyltetrahydrofolate + Phosphate + ADP in the cytoplasm. formate-tetrahydrofolate ligase (EC 6.3.4.3), no gene assigned.

Genes: gcvH, gcvP, gcvT, lpd, glyA, purU, metF, fau, aldA, folD